One subsystem of Model Exported from COBRA Toolbox (duartetorreserick/Genome-scale_metabolic_reconstruction), a genome-scale metabolic model of an organism or community that the file does not name: 5 reactions and 44 genes.
The model file names no subsystems; reactions are grouped by the subsystem or pathway that their identifiers have in BiGG, VMH, KEGG or MetaCyc, so a group may be only a fragment of its pathway.

reaction | equation | compartment | EC | gene rule | PMID
GDPmannose 3,5-epimerase | GDP-beta-L-gulose ⇌ GDP-beta-L-galactose | cytosol | - | G_PHVUL.007G187300 [PHVUL.007G187300] or G_PHVUL.006G101600 [PHVUL.006G101600] | -
AA oxidase | 4 H+ + oxygen + 4 L-ascorbate → 2 H2O + 4 monodehydroascorbate radical | cytosol | 1.10.3.3 | G_PHVUL.003G217800 [PHVUL.003G217800] or G_PHVUL.003G247800 [PHVUL.003G247800] or G_PHVUL.003G247700 [PHVUL.003G247700] or G_PHVUL.003G080100 [PHVUL.003G080100] or G_PHVUL.009G021000 [PHVUL.009G021000] or G_PHVUL.005G008000 [PHVUL.005G008000] or G_PHVUL.011G143000 [PHVUL.011G143000] or G_PHVUL.008G134900 [PHVUL.008G134900] or G_PHVUL.008G206900 [PHVUL.008G206900] or G_PHVUL.001G269100 [PHVUL.001G269100] or G_PHVUL.001G269301 [PHVUL.001G269301] or G_PHVUL.001G269200 [PHVUL.001G269200] or G_PHVUL.006G156400 [PHVUL.006G156400] or G_PHVUL.006G011600 [PHVUL.006G011600] or G_PHVUL.006G011700 [PHVUL.006G011700] or G_PHVUL.002G262200 [PHVUL.002G262200] or G_PHVUL.002G101800 [PHVUL.002G101800] or G_PHVUL.002G101700 [PHVUL.002G101700] | -
1.6.5.4-RXN | NADH + 2 monodehydroascorbate radical ⇌ H+ + NAD+ + 2 L-ascorbate | cytosol | 1.6.5.4 | G_PHVUL.010G058600 [PHVUL.010G058600] or G_PHVUL.003G070700 [PHVUL.003G070700] or G_PHVUL.009G012800 [PHVUL.009G012800] or G_PHVUL.005G090900 [PHVUL.005G090900] or G_PHVUL.011G141400 [PHVUL.011G141400] or G_PHVUL.008G155600 [PHVUL.008G155600] or G_PHVUL.008G044000 [PHVUL.008G044000] or G_PHVUL.008G080900 [PHVUL.008G080900] or G_PHVUL.008G053300 [PHVUL.008G053300] or G_PHVUL.007G230300 [PHVUL.007G230300] or G_PHVUL.001G002100 [PHVUL.001G002100] or G_PHVUL.001G179600 [PHVUL.001G179600] or G_PHVUL.001G010800 [PHVUL.001G010800] or G_PHVUL.006G196500 [PHVUL.006G196500] or G_PHVUL.002G292800 [PHVUL.002G292800] or G_PHVUL.002G068200 [PHVUL.002G068200] or G_PHVUL.002G068100 [PHVUL.002G068100] or G_PHVUL.002G068114 [PHVUL.002G068114] or G_PHVUL.002G167100 [PHVUL.002G167100] | -
RXN-12876 | 2 an oxidized c-type cytochrome + L-ascorbate → H+ + 2 a reduced c-type cytochrome + L-dehydro-ascorbate | cytosol | - | - | -
1.8.5.1-RXN | L-dehydro-ascorbate + 2 glutathione → H+ + L-ascorbate + glutathione disulfide | cytosol | 1.8.5.1 | G_PHVUL.010G153500 [PHVUL.010G153500] or G_PHVUL.009G078100 [PHVUL.009G078100] or G_PHVUL.008G221800 [PHVUL.008G221800] or G_PHVUL.007G009800 [PHVUL.007G009800] or G_PHVUL.001G230400 [PHVUL.001G230400] | -

Genes: G_PHVUL.003G217800, G_PHVUL.003G247800, G_PHVUL.003G247700, G_PHVUL.003G080100, G_PHVUL.009G021000, G_PHVUL.005G008000, G_PHVUL.011G143000, G_PHVUL.008G134900, G_PHVUL.008G206900, G_PHVUL.001G269100, G_PHVUL.001G269301, G_PHVUL.001G269200, G_PHVUL.006G156400, G_PHVUL.006G011600, G_PHVUL.006G011700, G_PHVUL.002G262200, G_PHVUL.002G101800, G_PHVUL.002G101700, G_PHVUL.007G187300, G_PHVUL.006G101600, G_PHVUL.010G058600, G_PHVUL.003G070700, G_PHVUL.009G012800, G_PHVUL.005G090900, G_PHVUL.011G141400, G_PHVUL.008G155600, G_PHVUL.008G044000, G_PHVUL.008G080900, G_PHVUL.008G053300, G_PHVUL.007G230300, G_PHVUL.001G002100, G_PHVUL.001G179600, G_PHVUL.001G010800, G_PHVUL.006G196500, G_PHVUL.002G292800, G_PHVUL.002G068200, G_PHVUL.002G068100, G_PHVUL.002G068114, G_PHVUL.002G167100, G_PHVUL.010G153500, G_PHVUL.009G078100, G_PHVUL.008G221800, G_PHVUL.007G009800, G_PHVUL.001G230400

Subsystem: Ascorbate and aldarate metabolism